Peptide metabolism in Cutibacterium acnes HL036PA2
Subsystem of AGORA2 Cutibacterium acnes HL036PA2, a genome-scale metabolic model of Cutibacterium acnes HL036PA2, version 2.01. It holds 18 reactions and 5 genes.

1. Hydrolysis of L-alanyl-L-aspartate, EC 3.4.11.23
   L-alanyl-L-aspartate + H2O <-> L-alanine + L-aspartate  (cytosol)
   Genes: (HMPREF9605_RS00900 or HMPREF9605_RS04745) or HMPREF9605_RS01045 or (HMPREF9605_RS07755 or HMPREF9605_RS07760) or (HMPREF9605_RS07760 or HMPREF9605_RS07755)
   MetaNetX MNXR63966

2. Hydrolysis of L-alanyl-L-glutamine, EC 3.4.11.23
   L-alanyl-L-glutamine + H2O <-> L-alanine + L-glutamine  (cytosol)
   Genes: (HMPREF9605_RS04745 or HMPREF9605_RS00900) or HMPREF9605_RS01045 or (HMPREF9605_RS07760 or HMPREF9605_RS07755) or (HMPREF9605_RS07760 or HMPREF9605_RS07755)
   MetaNetX MNXR63967

3. Hydrolysis of L-alanyl-L-glutamate, EC 3.4.11.23
   L-alanyl-L-glutamate + H2O <-> L-alanine + L-glutamate  (cytosol)
   Genes: (HMPREF9605_RS04745 or HMPREF9605_RS00900) or HMPREF9605_RS01045 or (HMPREF9605_RS07755 or HMPREF9605_RS07760) or (HMPREF9605_RS07755 or HMPREF9605_RS07760)
   MetaNetX MNXR46338

4. Hydrolysis of L-alanylglycine, EC 3.4.11.23
   L-alanylglycine + H2O <-> L-alanine + Glycine  (cytosol)
   Genes: (HMPREF9605_RS00900 or HMPREF9605_RS04745) or HMPREF9605_RS01045 or (HMPREF9605_RS07755 or HMPREF9605_RS07760) or (HMPREF9605_RS07755 or HMPREF9605_RS07760)
   MetaNetX MNXR63968

5. Hydrolysis of L-alanyl-L-histidine, EC 3.4.11.23
   L-alanyl-L-histidine + H2O <-> L-alanine + L-histidine  (cytosol)
   Genes: (HMPREF9605_RS04745 or HMPREF9605_RS00900) or HMPREF9605_RS01045 or (HMPREF9605_RS07760 or HMPREF9605_RS07755) or (HMPREF9605_RS07755 or HMPREF9605_RS07760)
   MetaNetX MNXR63969

6. Hydrolysis of L-alanyl-L-leucine, EC 3.4.11.23
   L-alanyl-L-leucine + H2O <-> L-alanine + L-leucine  (cytosol)
   Genes: (HMPREF9605_RS04745 or HMPREF9605_RS00900) or HMPREF9605_RS01045 or (HMPREF9605_RS07760 or HMPREF9605_RS07755) or (HMPREF9605_RS07760 or HMPREF9605_RS07755)
   MetaNetX MNXR14387

7. Hydrolysis of L-alanyl-L-threonine, EC 3.4.11.23
   L-alanyl-L-threonine + H2O <-> L-alanine + L-threonine  (cytosol)
   Genes: (HMPREF9605_RS00900 or HMPREF9605_RS04745) or HMPREF9605_RS01045 or (HMPREF9605_RS07755 or HMPREF9605_RS07760) or (HMPREF9605_RS07760 or HMPREF9605_RS07755)
   MetaNetX MNXR80879

8. Hydrolysis of L-methionyl-L-alanine, EC 3.4.11.23
   H2O + L-methionyl-L-alanine <-> L-alanine + L-methionine  (cytosol)
   Genes: (HMPREF9605_RS00900 or HMPREF9605_RS04745) or HMPREF9605_RS01045 or (HMPREF9605_RS07760 or HMPREF9605_RS07755) or (HMPREF9605_RS07760 or HMPREF9605_RS07755)
   MetaNetX MNXR80876

9. Hydrolysis of Glycyl-L-methionine, EC 3.4.11.23
   Glycyl-L-methionine + H2O <-> Glycine + L-methionine  (cytosol)
   Genes: (HMPREF9605_RS00900 or HMPREF9605_RS04745) or HMPREF9605_RS01045 or (HMPREF9605_RS07755 or HMPREF9605_RS07760) or (HMPREF9605_RS07755 or HMPREF9605_RS07760)
   MetaNetX MNXR63965

10. Hydrolysis of Glycyl-L-asparagine, EC 3.4.11.23
   Glycyl-L-asparagine + H2O <-> L-asparagine + Glycine  (cytosol)
   Genes: (HMPREF9605_RS00900 or HMPREF9605_RS04745) or HMPREF9605_RS01045 or (HMPREF9605_RS07760 or HMPREF9605_RS07755) or (HMPREF9605_RS07760 or HMPREF9605_RS07755)
   MetaNetX MNXR63971

11. Hydrolysis of Glycyl-L-aspartate, EC 3.4.11.23
   Glycyl-L-aspartate + H2O <-> L-aspartate + Glycine  (cytosol)
   Genes: (HMPREF9605_RS00900 or HMPREF9605_RS04745) or HMPREF9605_RS01045 or (HMPREF9605_RS07755 or HMPREF9605_RS07760) or (HMPREF9605_RS07755 or HMPREF9605_RS07760)
   MetaNetX MNXR63975

12. Hydrolysis of Glycyl-L-glutamine, EC 3.4.11.23
   Glycyl-L-glutamine + H2O <-> L-glutamine + Glycine  (cytosol)
   Genes: (HMPREF9605_RS00900 or HMPREF9605_RS04745) or HMPREF9605_RS01045 or (HMPREF9605_RS07755 or HMPREF9605_RS07760) or (HMPREF9605_RS07755 or HMPREF9605_RS07760)
   MetaNetX MNXR63972

13. Hydrolysis of Glycyl-L-glutamate, EC 3.4.11.23
   Glycyl-L-glutamate + H2O <-> L-glutamate + Glycine  (cytosol)
   Genes: (HMPREF9605_RS00900 or HMPREF9605_RS04745) or HMPREF9605_RS01045 or (HMPREF9605_RS07760 or HMPREF9605_RS07755) or (HMPREF9605_RS07755 or HMPREF9605_RS07760)
   MetaNetX MNXR63973

14. Hydrolysis of Glycylleucine, EC 3.4.11.2
   Glycylleucine + H2O <-> Glycine + L-leucine  (cytosol)
   Genes: (HMPREF9605_RS04745 or HMPREF9605_RS00900) or HMPREF9605_RS01045 or (HMPREF9605_RS07755 or HMPREF9605_RS07760) or (HMPREF9605_RS07760 or HMPREF9605_RS07755)
   MetaNetX MNXR100349

15. Hydrolysis of Glycylphenylalanine, EC 3.4.11.2
   Glycylphenylalanine + H2O <-> Glycine + L-phenylalanine  (cytosol)
   Genes: (HMPREF9605_RS04745 or HMPREF9605_RS00900) or HMPREF9605_RS01045 or (HMPREF9605_RS07755 or HMPREF9605_RS07760) or (HMPREF9605_RS07755 or HMPREF9605_RS07760)
   MetaNetX MNXR100357

16. Hydrolysis of Prolylglycine, EC 3.4.13.18
   Glycylproline + H2O <-> Glycine + L-proline  (cytosol)
   Genes: (HMPREF9605_RS04745 or HMPREF9605_RS00900) or HMPREF9605_RS01045 or (HMPREF9605_RS07760 or HMPREF9605_RS07755) or (HMPREF9605_RS07760 or HMPREF9605_RS07755)
   MetaNetX MNXR100360

17. Hydrolysis of Glycyl-L-tyrosine, EC 3.4.11.23
   Glycyl-L-tyrosine + H2O <-> Glycine + L-tyrosine  (cytosol)
   Genes: (HMPREF9605_RS04745 or HMPREF9605_RS00900) or HMPREF9605_RS01045 or (HMPREF9605_RS07755 or HMPREF9605_RS07760) or (HMPREF9605_RS07755 or HMPREF9605_RS07760)
   MetaNetX MNXR29607

18. Gly-Cys aminopeptidase
   Gly-Cys + H2O -> L-cysteine + Glycine  (cytosol)
   Genes: (HMPREF9605_RS04745 or HMPREF9605_RS00900) or HMPREF9605_RS01045 or (HMPREF9605_RS07755 or HMPREF9605_RS07760) or (HMPREF9605_RS07755 or HMPREF9605_RS07760)
   MetaNetX MNXR29604